cyanide degradation in an organism or community that the file does not name
Subsystem of filtered-Reactions.tbl (DriesClose/Validation-PaRMMoSaHN), a genome-scale metabolic model of an organism or community that the file does not name. It holds 3 reactions and 2 genes.

- HCN + Cysteine <-> H+ + H2S + L-3-Cyanoalanine in the cytosol. Cysteine hydrogen-sulfide-lyase (adding HCN) (EC 4.4.1.9), encoded by NOEMGP_05160 or NOEMGP_13155.
- L-Cysteine + HCN -> H+ + H2S + L-3-Cyanoalanine in the cytosol. L-cysteine hydrogen-sulfide-lyase (adding HCN) (EC 4.4.1.9), encoded by NOEMGP_05160 or NOEMGP_13155.
- HCN + D-Cysteine -> H+ + H2S + L-3-Cyanoalanine in the cytosol. Cysteine hydrogen-sulfide-lyase (adding HCN) (EC 4.4.1.9), encoded by NOEMGP_05160 or NOEMGP_13155.